Path2Models BMID000000140290: Lysine degradation
Organism: Zobellia galactanivorans (strain DSM 12802 / CIP 106680 / NCIMB 13871 / Dsij)
8 reactions and 10 genes.
The model assigns no subsystems; reactions are grouped by the KEGG pathway of their KEGG reaction, so a group may be only a fragment of its pathway. Arrows are two-way because the pipeline did not curate directions.

1. Acetyl-CoA:acetyl-CoA C-acetyltransferase (MNXR341_i), EC 2.3.1.16, 2.3.1.9
   CoA + acetoacetyl-CoA(4-) <-> 2 acetyl-CoA(4-)  (intracellular)
   Genes: zobellia_465

2. 2-Oxoadipate:lipoamde 2-oxidoreductase(decarboxylating and acceptor-succinylating) (MNXR48472_i), EC 1.2.4.2
   2 H(+) + 2-oxoadipate(2-) + Enzyme N6-(lipoyl)lysine <-> CO(2) + [Dihydrolipoyllysine-residue succinyltransferase] S-glutaryldihydrolipoyllysine  (intracellular)
   Genes: zobellia_2326

3. Glutaryl-CoA:dihydrolipoamide S-succinyltransferase (MNXR15077_i), EC 2.3.1.61
   dihydrolipoylprotein + glutaryl-CoA(5-) <-> CoA + [Dihydrolipoyllysine-residue succinyltransferase] S-glutaryldihydrolipoyllysine  (intracellular)
   Genes: zobellia_2327 or zobellia_600

4. Glutaryl-CoA:(acceptor) 2,3-oxidoreductase (decarboxylating) (MNXR58248_i), EC 1.3.8.6, 1.3.99.7
   CO(2) + crotonoyl-CoA(4-) + a reduced electron-transfer flavoprotein <-> Electron-transferring flavoprotein + glutaryl-CoA(5-)  (intracellular)
   Genes: zobellia_2173

5. (S)-3-Hydroxybutanoyl-CoA hydro-lyase (MNXR1863_i), EC 4.2.1.-, 4.2.1.116, 4.2.1.17, 4.2.1.55
   H2O + crotonoyl-CoA(4-) <-> (S)-3-hydroxybutanoyl-CoA(4-)  (intracellular)
   Genes: zobellia_1877

6. (S)-3-Hydroxybutanoyl-CoA:NAD+ oxidoreductase (MNXR2899_i), EC 1.1.1.157, 1.1.1.211, 1.1.1.35
   H(+) + NADH(2-) + acetoacetyl-CoA(4-) <-> (S)-3-hydroxybutanoyl-CoA(4-) + NAD(+)  (intracellular)
   Genes: zobellia_96 or zobellia_4752

7. 4-Trimethylammoniobutanal:NAD+ 1-oxidoreductase (MNXR6959_i), EC 1.2.1.3, 1.2.1.47
   H2O + NAD(+) + 4-trimethylammoniobutanal <-> 2 H(+) + NADH(2-) + 4-(trimethylammonio)butanoate  (intracellular)
   Genes: zobellia_2757

8. Butanoyl-CoA:(acceptor) 2,3-oxidoreductase (MNXR410_i), EC 1.3.1.44, 1.3.8.1, 1.3.99.2
   H(+) + NADH(2-) + crotonoyl-CoA(4-) <-> butanoyl-CoA + NAD(+)  (intracellular)
   Genes: zobellia_2370